KBase model GCF_000008805.1: Exchange and demand reactions
Organism: Neisseria meningitidis MC58
60 reactions.

Boundary reactions, extracellular space, leaves the system: CO2; L-Alanine; Glycine; Galactose; Thiamin; D-Methionine; Salicin; Sorbitol; Dulcose; D-Mannose; Hg2+; D-Mannitol; Sucrose; L-Lactate; Maltose; XAN; ocdca; HYXN; L-methionine R-oxide; Uracil; Palmitate; L-Tryptophan; Ursin; Choline; Spermidine; H2S2O3; 4-Hydroxy-benzylalcohol; L-Glutamine; Cd2+; Myristic acid; L-Methionine S-oxide; L-Glutamate; GLUM; PPi; Putrescine; Pb; N-Acetyl-D-glucosamine; L-Methionine; L-Proline; TRHL; D-Fructose.
Boundary reactions, extracellular space, both ways: Co2+; Zn2+; Mg; Cl-; Mn2+; fe3; D-Glucose; NH3; Na+; Phosphate; Ca2+; K+; O2; H+; H2O; Cu2+; Sulfate.
Boundary reactions, cytosol, leaves the system: S-Adenosyl-4-methylthio-2-oxobutanoate; Biomass.